A KEGG organism pathway
Organism: Lacticaseibacillus paracasei subsp. paracasei (Prokaryotes > Bacteria > Bacilli > Lacticaseibacillus)
Projected from a reference pathway through KEGG orthologs, so not all of it need apply to this organism.

Genes
LBPC_0129: D-alanine-D-alanine ligase [K01921; EC 6.3.2.4]
LBPC_2511: alanine racemase [K01775; EC 5.1.1.1]
LBPC_2514: UDP-N-acetylmuramoyl-tripeptide--D-alanyl-D-alanine ligase [K01929; EC 6.3.2.10]
LBPC_1202: UDP-N-acetylmuramyl pentapeptide phosphotransferase/UDP-N-acetylglucosamine-1-phosphate transferase [K01000; EC 2.7.8.13]
LBPC_1204: N-acetylglucosaminyl transferase [K02563; EC 2.4.1.227]

The pathway described above: Vancomycin resistance - Lacticaseibacillus paracasei subsp. paracasei
KEGG pathway lpap01502
Class: Human Diseases > Drug resistance: antimicrobial
